Organism: Homo sapiens
Category: Metabolic

## Summary
A triglyceride (TG, triacylglycerol, TAG, or triacylglyceride) is an ester derived from glycerol and three fatty acids. Triglycerides are the main constituents of body fat in humans and other animals, as well as vegetable fat. They are also present in the blood to enable the bidirectional transference of adipose fat and blood glucose from the liver, and are a major component of human skin oils. (Wikipedia) De novo biosynthesis of triglycerides is also known as the phosphatidic acid pathway, and it is mainly associated with the liver and adipose tissue. All membrane-localized enzymes are coloured dark green in the image. First, dihydroxyacetone phosphate (or glycerone phosphate) from glycolysis is used by the cytosolic enzyme glycerol-3-phosphate dehydrogenase [NAD(+)] to synthesize sn-glycerol 3-phosphate. Second, the mitochondrial outer membrane enzyme glycerol-3-phosphate acyltransferase esterifies an acyl-group to the sn-1 position of sn-glycerol 3-phosphate to form 1-acyl-sn-glycerol 3-phosphate (lysophosphatidic acid or LPA). The next three steps are localized to the endoplasmic reticulum membrane. The enzyme 1-acyl-sn-glycerol-3-phosphate acyltransferase converts LPA into phosphatidic acid (1,2-diacyl-sn-glycerol 3-phosphate) by esterifying an acyl-group to the sn-2 position of the glycerol backbone. Next, magnesium-dependent phosphatidate phosphatase catalyzes the conversion of phosphatidic acid into diacylglycerol. Last, the enzyme diacylglycerol O-acyltransferase synthesizes triacylglycerol from diacylglycerol and a fatty acyl-CoA.

## Proteins
Glycerol-3-phosphate acyltransferase 1, mitochondrial (GPAM, Q9HCL2); Glycerol-3-phosphate dehydrogenase [NAD(+)], cytoplasmic (GPD1, P21695); 1-acyl-sn-glycerol-3-phosphate acyltransferase alpha (AGPAT1, Q99943); Diacylglycerol O-acyltransferase 1 (DGAT1, O75907); Phosphatidate phosphatase LPIN1 (LPIN1, Q14693)

## Metabolites
Anteisopentacosanoyl-CoA; Coenzyme A; DG(22:0/22:0/0:0); Dihydroxyacetone phosphate; Docosanoyl-CoA; Glycerol 3-phosphate; Hydrogen Ion; LPA(22:0/0:0); NAD; NADH; PA(22:0/22:0); Phosphate; TG(22:0/22:0/a-25:0); Water

## Reactions and transport
1. NADH + Dihydroxyacetone phosphate + Hydrogen Ion => NAD + Glycerol 3-phosphate; catalyst: Glycerol-3-phosphate dehydrogenase [NAD(+)], cytoplasmic (GPD1)
2. Docosanoyl-CoA + Glycerol 3-phosphate => Coenzyme A + LPA(22:0/0:0); catalyst: Glycerol-3-phosphate acyltransferase 1, mitochondrial (GPAM)
3. Docosanoyl-CoA + LPA(22:0/0:0) => Coenzyme A + PA(22:0/22:0); catalyst: 1-acyl-sn-glycerol-3-phosphate acyltransferase alpha (AGPAT1)
4. PA(22:0/22:0) + Water => DG(22:0/22:0/0:0) + Phosphate; catalyst: Phosphatidate phosphatase LPIN1 (LPIN1)
5. Anteisopentacosanoyl-CoA + DG(22:0/22:0/0:0) => Coenzyme A + TG(22:0/22:0/a-25:0); catalyst: Diacylglycerol O-acyltransferase 1 (DGAT1)

## Linked pathways
Glycolysis via Dihydroxyacetone phosphate

## References
PMID 18238778, PMID 21873652, PMID 16214399, PMID 8944226, PMID 24549054, PMID 7772607, PMID 14702039, PMID 17974005

Pathway: De Novo Triacylglycerol Biosynthesis TG(22:0/22:0/a-25:0) (SMP0036288, PW037190)